One subsystem of S1SBMLmodel (MolecularBioinformatics/NAD-GSMM), a genome-scale metabolic model of Homo sapiens: 7 reactions and 2 genes.

reaction | equation | compartment | EC | gene rule | PMID
MECR16C MitoCore trans-Hexadec-2-enoyl-CoA + NADPH + H+ --> Palmitoyl-CoA + NADP+ | (S)-3-Hydroxyhexadecanoyl-CoA + H + NADPH => NADP + Palmitoyl-CoA | unknownCompartment2 | 1.3.1.38 | MECR | -
ACOT2 MitoCore Palmitoyl-CoA + H2O --> CoA + Hexadecanoic acid | H2O + Palmitoyl-CoA => CoA + Hexadecanoic acid | unknownCompartment2 | 3.1.2.2 | ACOT2 | -
MECR14C MitoCore trans-Tetradec-2-enoyl-CoA + NADPH + H+ --> Tetradecanoyl-CoA + NADP+ | trans-Tetradec-2-enoyl-CoA + H + NADPH => NADP + Tetradecanoyl-CoA | unknownCompartment2 | 1.3.1.38 | MECR | -
r0638 Lauroyl-CoA + NADP+ --> 2-trans-Dodecenoyl-CoA + NADPH + H+ | 2-trans-Dodecenoyl-CoA + H + NADPH => Lauroyl-CoA + NADP | unknownCompartment2 | 1.3.1.38 | MECR | -
r0735 Decanoyl-CoA + NADP+ --> trans-Dec-2-enoyl-CoA + NADPH + H+ | trans-Dec-2-enoyl-CoA + H + NADPH => Decanoyl-CoA + NADP | unknownCompartment2 | 1.3.1.38 | MECR | -
r0633 Octanoyl-CoA + NADP+ --> trans-Oct-2-enoyl-CoA + NADPH + H+ | H + trans-Oct-2-enoyl-CoA + NADPH => NADP + Octanoyl-CoA | unknownCompartment2 | 1.3.1.38 | MECR | -
r0791 trans-Hex-2-enoyl-CoA + NADPH + H+ --> Hexanoyl-CoA + NADP+ | H + trans-Hex-2-enoyl-CoA + NADPH => Hexanoyl-CoA + NADP | unknownCompartment2 | 1.3.1.38 | MECR | -

Subsystem: Fatty acid elongation in mitochondria